# Butanoate metabolism - Aliarcobacter butzleri 7h1h
KEGG pathway abl00650
Organism: Aliarcobacter butzleri 7h1h (Prokaryotes > Bacteria > Campylobacterota > Aliarcobacter)
Genes are placed on KEGG's reference pathway by orthology. The organism may not use every step.
Class: Metabolism > Carbohydrate metabolism

Reactions:
  Acetone <=> Propan-2-ol. Acetone + NADPH + H+ <=> Propan-2-ol + NADP+ (R01550, EC 1.1.1.80). Catalysed by isopropanol dehydrogenase (NADP+): A7H1H_1038.
  Succinate <=> Fumarate. Quinone + Succinate <=> Hydroquinone + Fumarate (R02164, EC 1.3.5.1). Catalysed by succinate dehydrogenase flavoprotein subunit: frdA (A7H1H_0302); succinate dehydrogenase iron-sulfur subunit: frdB (A7H1H_0301); succinate dehydrogenase subunit C: frdC (A7H1H_0303).
  Pyruvate => (S)-2-Acetolactate. (S)-2-Acetolactate + CO2 <=> 2 Pyruvate (R00226, EC 2.2.1.6). Catalysed by acetolactate synthase I/II/III large subunit: ilvI (A7H1H_1147), alsS (A7H1H_2080); acetolactate synthase I/III small subunit: ilvH (A7H1H_1148).
  Pyruvate => Acetyl-CoA. 2 Reduced ferredoxin + Acetyl-CoA + CO2 + 2 H+ <=> 2 Oxidized ferredoxin + Pyruvate + CoA (R01196, EC 1.2.7.11). Catalysed by 2-oxoglutarate/2-oxoacid ferredoxin oxidoreductase subunit alpha: oorA (A7H1H_0839); 2-oxoglutarate/2-oxoacid ferredoxin oxidoreductase subunit beta: oorB (A7H1H_0840).
